Cardiolipin Biosynthesis CL(a-13:0/a-15:0/i-20:0/i-19:0)[rac] (SMP0413003)

Organism: Mus musculus
Category: Metabolite Pathway / Metabolic

Description:
Cardiolipin (CL) is an important component of the inner mitochondrial membrane where it constitutes about 20% of the total lipid composition. It is essential for the optimal function of numerous enzymes that are involved in mitochondrial energy metabolism (Wikipedia). Cardiolipin biosynthesis occurs mainly in the mitochondria, but there also exists an alternative synthesis route for CDP-diacylglycerol that takes place in the endoplasmic reticulum. This second route may supplement this pathway. All membrane-localized enzymes are coloured dark green in the image. First, dihydroxyacetone phosphate (or glycerone phosphate) from glycolysis is used by the cytosolic enzyme glycerol-3-phosphate dehydrogenase [NAD(+)] to synthesize sn-glycerol 3-phosphate. Second, the mitochondrial outer membrane enzyme glycerol-3-phosphate acyltransferase esterifies an acyl-group to the sn-1 position of sn-glycerol 3-phosphate to form 1-acyl-sn-glycerol 3-phosphate (lysophosphatidic acid or LPA). Third, the enzyme 1-acyl-sn-glycerol-3-phosphate acyltransferase converts LPA into phosphatidic acid (PA or 1,2-diacyl-sn-glycerol 3-phosphate) by esterifying an acyl-group to the sn-2 position of the glycerol backbone. PA is then transferred to the inner mitochondrial membrane to continue cardiolipin synthesis. Fourth, magnesium-dependent phosphatidate cytidylyltransferase catalyzes the conversion of PA into CDP-diacylglycerol. Fifth, CDP-diacylglycerol--glycerol-3-phosphate 3-phosphatidyltransferase synthesizes phosphatidylglycerophosphate (PGP). Sixth, phosphatidylglycerophosphatase and protein-tyrosine phosphatase dephosphorylates PGP to form phosphatidylglycerol (PG). Last, cardiolipin synthase catalyzes the synthesis of cardiolipin by transferring a phosphatidyl group from a second CDP-diacylglycerol to PG. It requires a divalent metal cation cofactor.

References:
PMID 3027100, PMID 3755721, PMID 3015943, PMID 1721057, PMID 16682971, PMID 16141072